One subsystem of I49 (AGStecher/OMM12-Resource), a genome-scale metabolic model of Limosilactobacillus reuteri: 3 reactions and 1 gene.

- D-Glucose + ATP -> H+ + ADP + D-glucose-6-phosphate in the cytosol. ATP:D-glucose 6-phosphotransferase (EC 2.7.1.1, 2.7.1.2), encoded by QQR14488_1. KEGG R00299; MetaNetX MNXR100612.
- ATP + beta-D-Glucose -> H+ + ADP + beta-D-Glucose 6-phosphate in the cytosol. ATP:beta-D-glucose 6-phosphotransferase (EC 2.7.1.1, 2.7.1.2), encoded by QQR14488_1. KEGG R01600; MetaNetX MNXR107081.
- ATP + ALPHA-D-GLUCOSE -> H+ + ADP + 6-O-phosphonato-alpha-D-glucopyranose in the cytosol. ATP:alpha-D-glucose 6-phosphotransferase (EC 2.7.1.1, 2.7.1.2), encoded by QQR14488_1.

Subsystem: trehalose degradation II (cytosolic)